Glyoxylate and dicarboxylate metabolism in Bifidobacterium longum (strain DJO10A)
Subsystem of Path2Models BMID000000140948, a genome-scale metabolic model of Bifidobacterium longum (strain DJO10A). It holds 16 reactions and 21 genes.
The model assigns no subsystems; reactions are grouped by the KEGG pathway of their KEGG reaction, so a group may be only a fragment of its pathway. Arrows are two-way because the pipeline did not curate directions.

1. isocitrate hydro-lyase (cis-aconitate-forming), EC 4.2.1.3
   H2O + cis-aconitate(3-) <=> isocitrate(3-)  (intracellular)
   Genes: BLD_0264
   KEGG R01900

2. citrate hydro-lyase (cis-aconitate-forming), EC 4.2.1.3, 4.2.1.4
   H2O + cis-aconitate(3-) <=> citrate  (intracellular)
   Genes: BLD_0264 or MetaCyc_GJB4_273_MONOMER
   KEGG R01325

3. acetyl-CoA:oxaloacetate C-acetyltransferase (thioester-hydrolysing), EC 2.3.3.1, 2.3.3.3, 4.1.3.7
   H2O + acetyl-CoA(4-) + oxaloacetate <=> H(+) + CoA + citrate  (intracellular)
   Genes: BLD_1911 or MetaCyc_GJB4_1980_MONOMER
   KEGG R00351

4. L-Glutamate:ammonia ligase (ADP-forming), EC 6.3.1.2
   H(+) + L-glutamine zwitterion + ADP + phosphate <=> NH4(+) + ATP + L-glutamate  (intracellular)
   Genes: BLD_0159 or BLD_0828 or MetaCyc_GJB4_166_MONOMER or MetaCyc_GJB4_856_MONOMER
   KEGG R00253

5. L-glutamate:ferredoxin oxidoreductase (transaminating), EC 1.4.7.1
   2 H(+) + 2 reduced ferredoxin + 2-oxoglutarate + L-glutamine zwitterion <=> 2 oxidized ferredoxin + 2 L-glutamate  (intracellular)
   Genes: MetaCyc_GJB4_585_MONOMER or MetaCyc_GJB4_586_MONOMER
   KEGG R00021

6. glycine synthase, EC 1.4.4.2, 1.8.1.4, 2.1.2.10
   glycine + (6S)-5,6,7,8-tetrahydrofolate + NAD(+) <=> NADH(2-) + CO(2) + NH4(+) + (6R)-5,10-methylenetetrahydrofolate  (intracellular)
   Genes: BLD_0984 or MetaCyc_GJB4_854_MONOMER
   KEGG R01221

7. 5,10-Methylenetetrahydrofolate:glycine hydroxymethyltransferase, EC 2.1.2.1
   (6R)-5,10-methylenetetrahydrofolate + H2O + glycine <=> L-serine + (6S)-5,6,7,8-tetrahydrofolate  (intracellular)
   Genes: BLD_0785 or MetaCyc_GJB4_813_MONOMER or MetaCyc_GJB4_886_MONOMER
   KEGG R00945

8. L-Serine:glyoxylate aminotransferase, EC 2.6.1.45
   L-serine + glyoxylate <=> glycine + 3-hydroxypyruvate  (intracellular)
   Genes: BLD_0785
   KEGG R00588

9. D-Glycerate:NADP+ 2-oxidoreductase, EC 1.1.1.79, 1.1.1.81, 1.1.1.92
   H(+) + 3-hydroxypyruvate + NADPH <=> D-glycerate + NADP(+)  (intracellular)
   KEGG R01392

10. ATP:(R)-glycerate 3-phosphotransferase, EC 2.7.1.31
   H(+) + 3-phospho-D-glycerate + ADP <=> D-glycerate + ATP  (intracellular)
   Genes: BLD_0579 or MetaCyc_GJB4_598_MONOMER
   KEGG R01514

11. 10-Formyltetrahydrofolate amidohydrolase, EC 3.5.1.10
   H2O + 10-formyltetrahydrofolate(2-) <=> H(+) + formate + (6S)-5,6,7,8-tetrahydrofolate  (intracellular)
   KEGG R00944

12. 1,2-Ethanediol:NAD+ oxidoreductase, EC 1.1.1.77
   H(+) + NADH(2-) + glycolaldehyde <=> ethylene glycol + NAD(+)  (intracellular)
   Genes: BLD_1839
   KEGG R01781

13. (S)-malate:NAD+ oxidoreductase, EC 1.1.1.299, 1.1.1.37, 1.1.1.38
   H(+) + NADH(2-) + oxaloacetate <=> NAD(+) + (S)-malate  (intracellular)
   Genes: MetaCyc_GJB4_448_MONOMER
   KEGG R00342

14. (S)-Malate:CoA ligase (ADP-forming), EC 6.2.1.9
   CoA + ATP + (S)-malate <=> (S)-malyl-CoA + ADP + phosphate  (intracellular)
   Genes: MetaCyc_GJB4_475_MONOMER
   KEGG R01256

15. (3S)-3-carboxy-3-hydroxypropanoyl-CoA glyoxylate-lyase (acetyl-CoA-forming), EC 4.1.3.24
   acetyl-CoA(4-) + glyoxylate <=> (S)-malyl-CoA  (intracellular)
   KEGG R00473

16. 2-Phosphoglycolate phosphohydrolase, EC 3.1.3.18
   H2O + 2-phosphonatoglycolate(3-) <=> glycolate + phosphate  (intracellular)
   Genes: BLD_0469
   KEGG R01334